Beta-alanine metabolism in Comamonas terrigena NBRC 13299
Subsystem of AGORA2 Comamonas terrigena NBRC 13299, a genome-scale metabolic model of Comamonas terrigena NBRC 13299, version 2.01. It holds 4 reactions and 4 genes.

1. Aminobutyraldehyde Dehydrogenase (ABUTD), EC 1.2.1.-, 1.2.1.19, 1.2.1.3
   4-Aminobutanal + H2O + NAD+ => 4-Aminobutanoate + 2 H+ + NADH  (cytosol)
   Genes: CT3_RS17725 or CT3_RS08220 or CT3_RS09875
   Rhea 19108; KEGG R02549; MetaNetX MNXR95191

2. 4-Aminobutyraldehyde:nad[c]+ oxidoreductase (ABUTR), EC 1.2.1.3
   4-Aminobutanal + H2O + NADP+ <=> 4-Aminobutanoate + 2 H+ + NADPH  (cytosol)
   Genes: CT3_RS17725 or CT3_RS08220 or CT3_RS09875
   MetaNetX MNXR14923

3. Beta-Aminopropion Aldehyde:NAD+ Oxidoreductase (BAMPPALDOX)
   beta-Aminopropion aldehyde + H2O + NAD+ => beta-alanine + 2 H+ + NADH  (cytosol)
   Genes: CT3_RS17725 or CT3_RS08220 or CT3_RS09875
   MetaNetX MNXR95891

4. B-alanine-pyruvate aminotransferase (APATr), EC 2.6.1.18
   beta-alanine + Pyruvate <=> L-alanine + 3-oxopropanoate  (cytosol)
   Genes: CT3_RS11725
   MetaNetX MNXR738

Genes: CT3_RS17725, CT3_RS08220, CT3_RS09875, CT3_RS11725